Lysine biosynthesis in an organism or community that the file does not name
Subsystem of S36_minglc_871_04-11-2021 (andreas-wagner-uzh/community-assembly-2022), a genome-scale metabolic model of an organism or community that the file does not name. It holds 5 reactions.
The model file names no subsystems; reactions are grouped by the subsystem or pathway that their identifiers have in BiGG, VMH, KEGG or MetaCyc, so a group may be only a fragment of its pathway.

reaction | equation | compartment | EC | gene rule | PMID
LL-2,6-diaminoheptanedioate:2-oxoglutarate aminotransferase | 2-Oxoglutarate + 26dap-LL <-> H2O + L-Glutamate + thdp | cytosol | - | - | -
N6-(L-1,3-Dicarboxypropyl)-L-lysine:NADP+ oxidoreductase | H2O + NADP + Saccharopine <-> NADPH + L-Glutamate + H+ + Allysine | cytosol | - | - | -
2,3,4,5-Tetrahydrodipicolinate:NAD+ oxidoreductase | NAD + thdp <-> NADH + H+ + 23dhdp | cytosol | - | - | -
rxn03012 | L-2-Amino-6-oxopimelate <-> H2O + thdp | cytosol | - | - | -
Homoisocitrate hydro-lyase | Homoisocitrate <-> H2O + cis-Homoaconitate | cytosol | - | - | -